gmx (ericamanga/SoybeanSeedModel): Exchange and demand reactions
Organism: an organism or community that the file does not name
90 reactions.

Boundary reactions, cytosol, closed by default: 2-phenylethanol; L-ARABINOSE_c; L-ascorbate; arachidate; coenzyme A; CONIFERYL-ALCOHOL_c; COUMARYL-ALCOHOL_c; laurate; FAD; GDP-beta;-L-fucose; IRON(II); beta;-D-galactose; GSH; UDP-alpha;-D-galacturonate; indole-3-acetate; Linoleate; Alpha-linolenate; maltose; methanethiol; myristate; oleate; 3-phosphoadenylylsulfate; palmitate; UDP-L-rhamnose; raffinose; S-adenosyl-L-methionine; SINAPYL-ALCOHOL_c; stachyose; stearate; Tetrahydrofolate; trans-cinnamate; verbascose; XYLAN; 2-oxoglutarate; L-ALPHA-ALANINE_c; L-arginine; L-Asparagine; L-aspartate; citrate; L-cysteine; Ethanol; D-Fructose; fumarate; 4-AMINO-BUTYRATE_c; beta;-D-glucose; L-glutamine; L-glutamate; Glycolate; Glycine; L-histidine; L-Isoleucine; D-threo-isocitrate; L-Leucine; L-lysine; (S)-malate; L-Methionine; L-ornithine; L-Phenylalanine; L-proline; 5-OXOPROLINE_c; L-Serine; sucrose; succinate; L-Threonine; L-Tryptophan; L-Tyrosine; urea; L-Valine; D-Fructose; L-glutamate; L-ALPHA-ALANINE_c; CELLWALL_c.
Boundary reactions, plastid, closed by default: CHLOROPHYLL-A_p; CHLOROPHYLL-B_p; STARCH; STARCH.
Boundary reactions, cytosol, both ways: CO2; H2O; oxygen; H+.
Boundary reactions, vacuole, closed by default: CA+2_v; K+_v; Phosphate; Sulfate.
Boundary reactions, cytosol, leaves the system: (1,4-beta-D-glucosyl)n; Glycerol.
Boundary reactions, mitochondrion, closed by default: NITRIC-OXIDE_m.
Boundary reactions, plastid, both ways: Photon.
Boundary reactions, cytosol, enters the system: L-Asparagine; L-glutamine.